Biosynthesis of nucleotide sugars - Actinomyces sp. HMT897
KEGG pathway acth01250
Organism: Actinomyces sp. HMT897 (Prokaryotes > Bacteria > Actinomycetota > Actinomyces)
Projected from a reference pathway through KEGG orthologs, so not all of it need apply to this organism.
Only part of this genome's gene assignments is listed here.
Class: Pathway map

UDP-MurNAc biosynthesis, Fru-6P => UDP-MurNAc (module M00995, complete in this genome):
(1) D-Fructose 6-phosphate => D-Glucosamine 6-phosphate. L-Glutamine + D-Fructose 6-phosphate <=> L-Glutamate + D-Glucosamine 6-phosphate (R00768, EC 2.6.1.16). Catalysed by glutamine---fructose-6-phosphate transaminase (isomerizing): glmS (JJJ15_04125).
(2) D-Glucosamine 6-phosphate => alpha-D-Glucosamine 1-phosphate. alpha-D-Glucosamine 1-phosphate <=> D-Glucosamine 6-phosphate (R02060, EC 5.4.2.10). Catalysed by phosphoglucosamine mutase: JJJ15_04165.
(3) alpha-D-Glucosamine 1-phosphate => N-Acetyl-alpha-D-glucosamine 1-phosphate. Acetyl-CoA + alpha-D-Glucosamine 1-phosphate <=> CoA + N-Acetyl-alpha-D-glucosamine 1-phosphate (R05332, EC 2.3.1.157). Catalysed by bifunctional UDP-N-acetylglucosamine pyrophosphorylase / glucosamine-1-phosphate N-acetyltransferase: JJJ15_06180.
(4) N-Acetyl-alpha-D-glucosamine 1-phosphate => UDP-N-acetyl-alpha-D-glucosamine. UTP + N-Acetyl-alpha-D-glucosamine 1-phosphate <=> Diphosphate + UDP-N-acetyl-alpha-D-glucosamine (R00416, EC 2.7.7.23). Catalysed by bifunctional UDP-N-acetylglucosamine pyrophosphorylase / glucosamine-1-phosphate N-acetyltransferase: JJJ15_06180.
(5) UDP-N-acetyl-alpha-D-glucosamine => UDP-N-acetyl-3-(1-carboxyvinyl)-D-glucosamine. Phosphoenolpyruvate + UDP-N-acetyl-alpha-D-glucosamine <=> UDP-N-acetyl-3-(1-carboxyvinyl)-D-glucosamine + Orthophosphate (R00660, EC 2.5.1.7). Catalysed by UDP-N-acetylglucosamine 1-carboxyvinyltransferase: murA (JJJ15_02295).
(6) UDP-N-acetyl-3-(1-carboxyvinyl)-D-glucosamine => UDP-N-acetylmuramate. UDP-N-acetylmuramate + NAD+ <=> UDP-N-acetyl-3-(1-carboxyvinyl)-D-glucosamine + NADH + H+ (R03191, EC 1.3.1.98). Catalysed by UDP-N-acetylmuramate dehydrogenase: JJJ15_09880. Alternatively: UDP-N-acetylmuramate + NADP+ <=> UDP-N-acetyl-3-(1-carboxyvinyl)-D-glucosamine + NADPH + H+ (R03192, EC 1.3.1.98). Catalysed by UDP-N-acetylmuramate dehydrogenase: JJJ15_09880.

UDP-Glc biosynthesis, Glc => UDP-Glc (module M00549, complete in this genome):
(1) alpha-D-Glucose => alpha-D-Glucose 6-phosphate. ATP + alpha-D-Glucose <=> ADP + alpha-D-Glucose 6-phosphate (R01786, EC 2.7.1.2). Catalysed by glucokinase: JJJ15_07145, JJJ15_11030. Alternatively: Polyphosphate + alpha-D-Glucose <=> Polyphosphate + alpha-D-Glucose 6-phosphate (R02189, EC 2.7.1.63). Catalysed by polyphosphate glucokinase: JJJ15_04185, JJJ15_08670.
(2) alpha-D-Glucose 6-phosphate => D-Glucose 1-phosphate. D-Glucose 1-phosphate <=> alpha-D-Glucose 6-phosphate (R00959, EC 5.4.2.2). Catalysed by phosphoglucomutase: JJJ15_06635.
(3) D-Glucose 1-phosphate => UDP-glucose. UTP + D-Glucose 1-phosphate <=> Diphosphate + UDP-glucose (R00289, EC 2.7.7.9). Catalysed by UTP--glucose-1-phosphate uridylyltransferase: JJJ15_00805.

dTDP-L-Rha biosynthesis, Glc-1P => dTDP-L-Rha (module M00793, complete in this genome):
(1) D-Glucose 1-phosphate => dTDP-glucose. dTTP + D-Glucose 1-phosphate <=> Diphosphate + dTDP-glucose (R02328, EC 2.7.7.24). Catalysed by glucose-1-phosphate thymidylyltransferase: rfbA (JJJ15_03565), JJJ15_11280.
(2) dTDP-glucose => dTDP-4-oxo-6-deoxy-D-glucose. dTDP-glucose <=> dTDP-4-oxo-6-deoxy-D-glucose + H2O (R06513, EC 4.2.1.46). Catalysed by dTDP-glucose 4,6-dehydratase: rfbB (JJJ15_03660).
(3) dTDP-4-oxo-6-deoxy-D-glucose <=> dTDP-4-dehydro-beta-L-rhamnose (R06514, EC 5.1.3.13). Catalysed by dTDP-4-dehydrorhamnose 3,5-epimerase/reductase: JJJ15_03595.
(4) dTDP-4-dehydro-beta-L-rhamnose => dTDP-L-rhamnose. dTDP-L-rhamnose + NADP+ <=> dTDP-4-dehydro-beta-L-rhamnose + NADPH + H+ (R02777, EC 1.1.1.133). Catalysed by dTDP-4-dehydrorhamnose 3,5-epimerase/reductase: JJJ15_03595.

GDP-Man biosynthesis, Fru-6P => GDP-Man (module M01000, complete in this genome):
(1) D-Fructose 6-phosphate <=> D-Mannose 6-phosphate. D-Mannose 6-phosphate <=> D-Fructose 6-phosphate (R00772, EC 5.3.1.8). Catalysed by mannose-6-phosphate isomerase: manA (JJJ15_03035).
(2) D-Mannose 6-phosphate <=> D-Mannose 1-phosphate (R01818, EC 5.4.2.8). Catalysed by phosphomannomutase: JJJ15_09775.
(3) D-Mannose 1-phosphate => GDP-mannose. GTP + D-Mannose 1-phosphate <=> Diphosphate + GDP-mannose (R00885, EC 2.7.7.13). Catalysed by mannose-1-phosphate guanylyltransferase: JJJ15_03520.

UDP-Galf biosynthesis, UDP-Glc => UDP-Galf (module M01004, complete in this genome):
(1) UDP-glucose <=> UDP-alpha-D-galactose (R00291, EC 5.1.3.2). Catalysed by UDP-glucose 4-epimerase: galE (JJJ15_03710).
(2) UDP-alpha-D-galactose <=> UDP-alpha-D-galactofuranose (R00505, EC 5.4.99.9). Catalysed by UDP-galactopyranose mutase: glf (JJJ15_03630), glf (JJJ15_03640).

Further reactions:
* UDP-glucose => UDP-glucuronate. UDP-glucose + H2O + 2 NAD+ <=> UDP-glucuronate + 2 NADH + 2 H+ (R00286, EC 1.1.1.22). Catalysed by UDPglucose 6-dehydrogenase: JJJ15_02330.
* alpha-D-Galactose => alpha-D-Galactose 1-phosphate. ATP + alpha-D-Galactose <=> ADP + alpha-D-Galactose 1-phosphate (R01092, EC 2.7.1.6). Catalysed by galactokinase: galK (JJJ15_03540), JJJ15_11285.
* D-Glucose 1-phosphate => ADP-glucose. ATP + D-Glucose 1-phosphate <=> Diphosphate + ADP-glucose (R00948, EC 2.7.7.27). Catalysed by glucose-1-phosphate adenylyltransferase: glgC (JJJ15_00235).
* dTDP-6-deoxy-beta-L-talose <=> dTDP-L-rhamnose (R10279, EC 5.1.3.25). Catalysed by dTDP-L-rhamnose 4-epimerase: JJJ15_03685.
* alpha-D-Glucose 6-phosphate <=> D-Fructose 6-phosphate (R13199, EC 5.3.1.9). Catalysed by glucose-6-phosphate isomerase: pgi (JJJ15_00355).
* UDP-L-arabinose <=> UDP-L-arabinofuranose (R09009, EC 5.4.99.9). Catalysed by UDP-galactopyranose mutase: glf.
* D-Fructose => D-Fructose 6-phosphate. ATP + D-Fructose <=> ADP + D-Fructose 6-phosphate (R00760, EC 2.7.1.4). Catalysed by fructokinase: JJJ15_08245.

Modules complete in this genome:
* UDP-Glc biosynthesis, Glc => UDP-Glc (M00549)
* dTDP-L-Rha biosynthesis, Glc-1P => dTDP-L-Rha (M00793)
* UDP-GlcNAc biosynthesis, prokaryotes, Fru-6P => UDP-GlcNAc (M00909)
* UDP-MurNAc biosynthesis, Fru-6P => UDP-MurNAc (M00995)
* UDP-Galf biosynthesis, UDP-Glc => UDP-Galf (M01004)
* GDP-Man biosynthesis, Fru-6P => GDP-Man (M01000)
